Clostridium_acetobutylicum_ATCC_824_SEED_model (MartinsMednis/ModeRator): Starch and sucrose metabolism
Organism: Clostridium acetobutylicum ATCC 824
9 reactions and 11 genes.
The model file names no subsystems; reactions are grouped by the subsystem or pathway that their identifiers have in BiGG, VMH, KEGG or MetaCyc, so a group may be only a fragment of its pathway.

1. Maltose-6'-phosphate 6-phosphoglucohydrolase, EC 3.2.1.122
   H2O + maltose-6-phosphate <=> D-Glucose + D-glucose-6-phosphate  (cytosol)
   Genes: (peg.3545) or (peg.701)

2. alpha-D-Glucoside glucohydrolase, EC 3.2.1.20
   H2O + Maltose <=> 2 D-Glucose  (cytosol)
   Genes: peg.2398

3. Maltose:orthophosphate 1-beta-D-glucosyltransferase, EC 2.4.1.8
   Phosphate + H+ + Maltose <=> D-Glucose + beta-D-Glucose 1-phosphate  (cytosol)
   Genes: peg.2821

4. alpha,alpha-Trehalose:orthophosphate beta-D-glucosyltransferase, EC 2.4.1.64
   Phosphate + H+ + TRHL <=> D-Glucose + beta-D-Glucose 1-phosphate  (cytosol)
   Genes: peg.2821

5. 1,4-beta-D-Glucan glucohydrolase, EC 3.2.1.74
   H2O + CELB <=> 2 D-Glucose  (cytosol)
   Genes: (peg.10) or (peg.1247) or (peg.554)

6. beta-D-Glucose 1-phosphate 1,6-phosphomutase, EC 5.4.2.6
   beta-D-Glucose 1-phosphate <=> beta-D-Glucose 6-phosphate  (cytosol)
   Genes: peg.2750

7. Sucrose 6-phosphate fructohydrolase, EC 3.2.1.26
   H2O + 6-Phosphosucrose <=> D-glucose-6-phosphate + D-Fructose  (cytosol)
   Genes: peg.594

8. beta-D-Glucoside glucohydrolase, EC 3.2.1.21
   H2O + CELB <=> 2 beta-D-Glucose  (cytosol)
   Genes: (peg.10) or (peg.1247) or (peg.554)

9. ATP:alpha-D-glucose-1-phosphate adenyltransferase, EC 2.7.7.27
   ATP + Glucose-1-phosphate <=> PPi + ADPglucose  (cytosol)
   Genes: peg.2383 and peg.2384

Genes: peg.2750, peg.3545, peg.701, peg.2398, peg.2821, peg.10, peg.1247, peg.554, peg.2383, peg.2384, peg.594